147645.106 (emmamglass/ProbioticsAndWomensHealth): Synthesis and degradation of ketone bodies
Organism: Paracoccus yeei
3 reactions and 6 genes.
The model file names no subsystems; reactions are grouped by the subsystem or pathway that their identifiers have in BiGG, VMH, KEGG or MetaCyc, so a group may be only a fragment of its pathway.
Gene identifiers with a prefix, such as rbm:TEF_03515, appear to be sequence matches in KEGG and can belong to other species.

reaction | equation | compartment | EC | gene rule | PMID
3-Hydroxybutanoate:Nad+ Oxidoreductase, Glyoxysome | (R)-3-Hydroxybutanoate + NAD <-> NADH + H+ + Acetoacetate | cytosol | 1.1.1.30 | rbm:TEF_03515 or pye:A6J80_15760 | -
Succinyl-Coa:Acetoacetate Coa-Transferase | Acetoacetate + Succinyl-CoA <-> Acetoacetyl-CoA + Succinate | cytosol | 2.8.3.5 | pye:A6J80_06815 or bfv:C628_06315 or pye:A6J80_06820 | -
Hydroxymethylglutaryl Coenzyme A Lyase | HMG-CoA -> Acetyl-CoA + Acetoacetate | cytosol | 4.1.3.4 | pye:A6J80_22135 | -